SRR9275276.asm1 (Gibbons-Lab/2021_microbiome_course_data): Fatty Acid Metabolism
Organism: an organism or community that the file does not name
32 reactions and 11 genes.
The model file names no subsystems; reactions are grouped by the subsystem or pathway that their identifiers have in BiGG, VMH, KEGG or MetaCyc, so a group may be only a fragment of its pathway.

- H2O + Linoleic coenzyme A => CoA + H+ + Linoleic acid (all cis C18:2) n-6 in the cytosol. Linoleoyl-CoA hydrolase (18:2(9Z,12Z)) (EC 3.1.2.2), no gene assigned.
- ATP + CoA + Tetradecenoate (n-C14:1) => AMP + Diphosphate + Tetradecenoyl-CoA (n-C14:1CoA) in the cytosol. Fatty acid  CoA ligase  tetradecenoate (EC 6.2.1.3), encoded by k141_15_109 or k141_30_95 or k141_37_88 or k141_62_16 or k141_93_31.
- ATP + CoA + Hexanoate (n-C6:0) => AMP + Hexanoyl-CoA (n-C6:0CoA) + Diphosphate in the cytosol. Fatty acid  CoA ligase  hexanoate, encoded by k141_93_31.
- ATP [cytosol] + CoA [cytosol] + H+ [periplasm] + Heptanoate [periplasm] => AMP [cytosol] + H+ [cytosol] + Heptanoyl-COA [cytosol] + Diphosphate [cytosol]. Fatty acid  CoA ligase  heptanoate transport via vectoral Co A coupling, encoded by k141_20_62 or k141_93_31.
- FAD + Heptanoyl-COA + 2 H+ <=> FADH2 + Hep 2 enoyl CoA in the cytosol. Acyl CoA dehydrogenase  heptanoyl CoA, no gene assigned.
- H2O + Heptanoyl-COA => CoA + H+ + Heptanoate in the cytosol. Fatty acid CoA thioesterase  heptanoate, no gene assigned.
- ATP + CoA + Heptanoate => AMP + Heptanoyl-COA + Diphosphate in the cytosol. Acyl-CoA synthetase (7:0), encoded by k141_15_109 or k141_93_31.
- ATP [cytosol] + CoA [cytosol] + H+ [periplasm] + 5 phenylvaleric acid [periplasm] => AMP [cytosol] + H+ [cytosol] + Diphosphate [cytosol] + Phenyl Pentanoyl CoA Phe C50CoA [cytosol]. Fatty acid  CoA ligase  Phenyl pentanoate transport via vectoral Co A coupling, encoded by k141_20_62 or k141_93_31.
- FAD + Phenyl Pentanoyl CoA Phe C50CoA + 2 H+ <=> FADH2 + Phenyl pent 2 enoyl CoA in the cytosol. Acyl CoA dehydrogenase  Phenylpentanoyl CoA, no gene assigned.
- ATP [cytosol] + CoA [cytosol] + H+ [periplasm] + 6 Phenylhexanoic acid [periplasm] => AMP [cytosol] + H+ [cytosol] + Phenyl Hexanoyl CoA Phe C160CoA [cytosol] + Diphosphate [cytosol]. Fatty acid  CoA ligase  Phenyl hexanoate transport via vectoral Co A coupling, encoded by k141_20_62 or k141_93_31.
- FAD + Phenyl Hexanoyl CoA Phe C160CoA + 2 H+ <=> FADH2 + Phenyl hexa 2 enoyl CoA in the cytosol. Acyl CoA dehydrogenase  Phenylhexanoyl CoA, no gene assigned.
- ATP [cytosol] + CoA [cytosol] + H+ [periplasm] + 7 Phenylheptanoic acid [periplasm] => AMP [cytosol] + H+ [cytosol] + Phenyl Heptanoyl CoA Phe C70CoA [cytosol] + Diphosphate [cytosol]. Fatty acid  CoA ligase  Phenyl heptanoate transport via vectoral Co A coupling, encoded by k141_20_62 or k141_93_31.
- FAD + Phenyl Heptanoyl CoA Phe C70CoA + 2 H+ <=> FADH2 + Phenyl hepta 2 enoyl CoA in the cytosol. Acyl CoA dehydrogenase  Phenylheptanoyl CoA, no gene assigned.
- ATP [cytosol] + CoA [cytosol] + H+ [periplasm] + 8 Phenyloctanoic acid [periplasm] => AMP [cytosol] + H+ [cytosol] + Phenyl Octanoyl CoA Phe C80CoA [cytosol] + Diphosphate [cytosol]. Fatty acid  CoA ligase  Phenyl octanoate transport via vectoral Co A coupling, encoded by k141_20_62 or k141_93_31.
- FAD + Phenyl Octanoyl CoA Phe C80CoA + 2 H+ <=> FADH2 + Phenyl octa 2 enoyl CoA in the cytosol. Acyl CoA dehydrogenase  Phenyloctanoyl CoA, no gene assigned.
- H2O + Vaccenyl coenzyme A => CoA + H+ + Vaccenic acid in the cytosol. Palmitoyl Coenzyme A Hydrolase, no gene assigned.
- H+ + Malonyl CoA => Acetyl-CoA + CO2 in the cytosol. Malonyl-CoA Decarboxylase cytoplasmic (EC 4.1.1.9), encoded by k141_85_36 and k141_85_37 and k141_89_107.
- Acetyl-CoA + 8 H+ + 3 Malonyl CoA + 6 NADPH => 3 CO2 + 4 CoA + 2 H2O + 6 NADP+ + Octanoate (n-C8:0) in the cytosol. Fatty acid synthase  n C80   lumped reaction (EC 2.3.1.85), encoded by k141_17_33.
- 3 H+ + Malonyl CoA + 2 NADPH + Octanoate (n-C8:0) => CO2 + CoA + Decanoate (n-C10:0) + H2O + 2 NADP+ in the cytosol. Fatty acid synthase  n C100 (EC 2.3.1.85), encoded by k141_17_33.
- Decanoate (n-C10:0) + 3 H+ + Malonyl CoA + 2 NADPH => CO2 + CoA + Dodecanoate (n-C12:0) + H2O + 2 NADP+ in the cytosol. Fatty acid synthase  n C120 (EC 2.3.1.85), encoded by k141_17_33.
- Dodecanoate (n-C12:0) + 3 H+ + Malonyl CoA + 2 NADPH => CO2 + CoA + H2O + 2 NADP+ + Tetradecanoate (n-C14:0) in the cytosol. Fatty acid synthase  n C140 (EC 2.3.1.85), encoded by k141_11_3 or k141_17_33.
- 3 H+ + Malonyl CoA + 2 NADPH + Tetradecanoate (n-C14:0) => CO2 + CoA + H2O + Hexadecanoate (n-C16:0) + 2 NADP+ in the cytosol. Fatty acid synthase  n C160 (EC 2.3.1.85), encoded by k141_17_33.
- 3 H+ + Hexadecanoate (n-C16:0) + Malonyl CoA + 2 NADPH => CO2 + CoA + H2O + 2 NADP+ + Octadecanoate (n-C18:0) in the cytosol. Fatty acid synthase  n C180 (EC 2.3.1.85), encoded by k141_17_33.
- ATP + 9 CoA + 8 FAD + 8 H2O + 8 NAD+ + Octadecanoate (n-C18:0) => 9 Acetyl-CoA + AMP + 8 FADH2 + 8 H+ + 8 NADH + Diphosphate in the cytosol. Fatty acid oxidation (octadecanoate), no gene assigned.
- 4 H+ + Hexadecanoate (n-C16:0) + Malonyl CoA + 3 NADPH + O2 => CO2 + CoA + 3 H2O + 3 NADP+ + Octadecenoate (n-C18:1) in the cytosol. Fatty acid synthase  n C181, encoded by k141_17_33.
- 4 H+ + Malonyl CoA + 3 NADPH + O2 + Tetradecanoate (n-C14:0) => CO2 + CoA + 3 H2O + Hexadecenoate (n-C16:1) + 3 NADP+ in the cytosol. Fatty acid synthase  n C161, encoded by k141_17_33.
- ATP + 8 CoA + 6 FAD + 7 H2O + Hexadecenoate (n-C16:1) + 7 NAD+ => 8 Acetyl-CoA + AMP + 6 FADH2 + 7 H+ + 7 NADH + Diphosphate in the cytosol. FAO11, no gene assigned.
- ATP + CoA + Dodecanoate (n-C12:0) => AMP + Dodecanoyl-CoA (n-C12:0CoA) + Diphosphate in the cytosol. Long-Chain-Fatty-Acid Coenzyme A Ligase, encoded by k141_15_109 or k141_37_88 or k141_62_16 or k141_93_31.
- H2O + Pentanoyl-CoA => CoA + H+ + Pentanoate in the cytosol. Fatty acid CoA thioesterase  pentanoate, no gene assigned.
- ATP + CoA + Pentanoate => AMP + Diphosphate + Pentanoyl-CoA in the cytosol. Fatty acid  CoA ligase  pentanoate, encoded by k141_93_31.
- H2O + Nonanoyl CoA => CoA + H+ + Nonanoate in the cytosol. Fatty acid CoA thioesterase  nonanoate, no gene assigned.
- ATP + CoA + Nonanoate => AMP + Nonanoyl CoA + Diphosphate in the cytosol. Fatty acid  CoA ligase  nonanoic acid, encoded by k141_93_31.